A KEGG organism pathway
Organism: Pandoraea pnomenusa DSM 16536 (Prokaryotes > Bacteria > Betaproteobacteria > Pandoraea)
The steps and any description are KEGG's general ones. This genome's genes are matched to them by orthology.

Interactions and regulation (reference wiring, genes placed by orthology)
* Succinate semialdehyde inhibits LV28_07175 [blcR].
* LV28_07225 [rhlI] is linked to LV28_07220 [solR] via N-Octanoyl-L-homoserine lactone.
* LV28_07220 [solR] induces expression of LV28_07225 [rhlI].
* LV28_07220 [solR] acts indirectly on LV28_02785 [aidA].

Genes
* LV28_24345: RNA-binding protein hfq [K03666]
* LV28_11620: anthranilate synthase [K01657; EC 4.1.3.27]
* LV28_11660: anthranilate synthase subunit II [K01658; EC 4.1.3.27]
* LV28_07225: hypothetical protein [K13061; EC 2.3.1.184]
* LV28_09355: phospho-2-dehydro-3-deoxyheptonate aldolase [K01626; EC 2.5.1.54]
* LV28_14090: transcriptional regulator [K02403]
* LV28_14085: transcriptional regulator [K02402]
* LV28_04750: two-component system response regulator [K07667]
* LV28_01425: ABC transporter substrate-binding protein [K02055]
* LV28_04250: spermidine/putrescine ABC transporter substrate-binding protein [K02055]
* LV28_05095: branched-chain amino acid ABC transporter substrate-binding protein [K02055]
* LV28_06680: ABC transporter substrate-binding protein [K02055]
* LV28_09670: ABC transporter substrate-binding protein [K02055]
* LV28_21200: dehydrogenase [K02055]
* LV28_01435: ABC transporter permease [K02053]
* LV28_04270: ABC transporter permease [K02053]
* LV28_05080: ABC transporter permease [K02053]
* LV28_06670: ABC transporter permease [K02053]
* LV28_06675: ABC transporter permease [K02053]
* LV28_09165: ABC transporter permease [K02053]
* LV28_09655: ABC transporter permease [K02053]
* LV28_21210: ABC transporter permease [K02053]
* LV28_21640: ABC transporter permease [K02053]
* LV28_04275: ABC transporter permease [K02054]
* LV28_05085: ABC transporter permease [K02054]
* LV28_09180: ABC transporter permease [K02054]
* LV28_09660: ABC transporter permease [K02054]
* LV28_21635: ABC transporter permease [K02054]
* LV28_01430: ABC transporter [K02052]
* LV28_04280: Fe3+/spermidine/putrescine ABC transporter ATP-binding protein [K02052]
* LV28_05090: Fe3+/spermidine/putrescine ABC transporter ATP-binding protein [K02052]
* LV28_06665: ABC transporter ATP-binding protein [K02052]
* LV28_09170: Fe3+/spermidine/putrescine ABC transporter ATP-binding protein [K02052]
* LV28_09665: spermidine/putrescine ABC transporter ATP-binding protein [K02052]
* LV28_21205: spermidine/putrescine ABC transporter ATP-binding protein [K02052]
* LV28_21645: hypothetical protein [K02052]
* LV28_01505: amino acid ABC transporter substrate-binding protein [K01999]
* LV28_02885: branched-chain amino acid ABC transporter substrate-binding protein [K01999]
* LV28_04585: ABC transporter permease [K01999]
* LV28_04905: branched chain amino acid ABC transporter substrate-binding protein [K01999]
* LV28_05030: ABC transporter permease [K01999]
* LV28_05795: ABC transporter substrate-binding protein [K01999]
* LV28_06715: ABC transporter substrate-binding protein [K01999]
* LV28_07185: ABC transporter substrate-binding protein [K01999]
* LV28_07785: branched-chain amino acid ABC transporter substrate-binding protein [K01999]
* LV28_08825: branched chain amino acid ABC transporter substrate-binding protein [K01999]
* LV28_10300: ABC transporter permease [K01999]
* LV28_13715: branched chain amino acid ABC transporter substrate-binding protein [K01999]
* LV28_14200: branched-chain amino acid ABC transporter substrate-binding protein [K01999]
* LV28_14225: ABC transporter permease [K01999]
* LV28_14930: branched-chain amino acid ABC transporter substrate-binding protein [K01999]
* LV28_15555: ABC transporter substrate-binding protein [K01999]
* LV28_16500: branched-chain amino acid ABC transporter substrate-binding protein [K01999]
* LV28_19280: ethanolamine utilization protein EutN [K01999]
* LV28_20310: branched chain amino acid ABC transporter substrate-binding protein [K01999]
* LV28_20690: branched-chain amino acid ABC transporter substrate-binding protein [K01999]
* LV28_22295: ABC transporter permease [K01999]
* LV28_22455: ABC transporter permease [K01999]
* LV28_23035: ABC transporter substrate-binding protein [K01999]
* LV28_01510: ABC transporter permease [K01997]
* LV28_03405: ABC transporter permease [K01997]
* LV28_05040: ABC transporter permease [K01997]
* LV28_05790: branched-chain amino acid ABC transporter permease [K01997]
* LV28_06725: ABC transporter permease [K01997]
* LV28_07190: ABC transporter permease [K01997]
* LV28_07780: ABC transporter permease [K01997]
* LV28_08820: ABC transporter permease [K01997]
* LV28_14190: ABC transporter permease [K01997]
* LV28_14220: ABC transporter permease [K01997]
* LV28_14925: ABC transporter permease [K01997]
* LV28_15560: ABC transporter permease [K01997]
* LV28_19275: ABC transporter permease [K01997]
* LV28_20305: branched-chain amino acid transporter permease subunit LivH [K01997]
* LV28_22475: ABC transporter permease [K01997]
* LV28_23040: ABC transporter permease [K01997]
* LV28_01515: ABC transporter [K01995]
* LV28_03400: ABC transporter permease [K01998]
* LV28_05035: ABC transporter permease [K01998]
* LV28_06730: ABC transporter permease [K01998]
* LV28_07195: ABC transporter permease [K01998]
* LV28_07775: hypothetical protein [K01995]
* LV28_08815: ABC transporter ATP-binding protein [K01998]
* LV28_14185: hypothetical protein [K01995]
* LV28_14215: ABC transporter permease [K01998]
* LV28_14920: ABC transporter permease [K01998]
* LV28_15565: ABC transporter permease [K01998]
* LV28_19270: ABC transporter [K01995]
* livM (LV28_20300): branched-chain amino acid ABC transporter permease [K01998]
* LV28_22480: ABC transporter permease [K01998]
* LV28_23045: amino acid ABC transporter [K01998]
* LV28_03395: ABC transporter ATP-binding protein [K01995]
* LV28_05045: ABC transporter ATP-binding protein [K01995]
* LV28_05780: ABC transporter ATP-binding protein [K01995]
* LV28_06735: ABC transporter ATP-binding protein [K01995]
* LV28_07200: ABC transporter ATP-binding protein [K01995]
* LV28_08810: ABC transporter ATP-binding protein [K01995]
* LV28_14235: ABC transporter ATP-binding protein [K01995]
* LV28_14915: ABC transporter ATP-binding protein [K01995]
* LV28_15570: ABC transporter ATP-binding protein [K01995]
* livG (LV28_20295): ABC transporter ATP-binding protein [K01995]
* LV28_22465: ABC transporter ATP-binding protein [K01995]
* LV28_23050: ABC transporter ATP-binding protein [K01995]
* LV28_01520: ABC transporter ATP-binding protein [K01996]
* LV28_03390: ABC transporter ATP-binding protein [K01996]
* LV28_05025: ABC transporter ATP-binding protein [K01996]
* livF (LV28_05775): ABC transporter ATP-binding protein [K01996]
* LV28_06740: ABC transporter ATP-binding protein [K01996]
* LV28_07205: ABC transporter ATP-binding protein [K01996]
* LV28_07770: ABC transporter ATP-binding protein [K01996]
* LV28_08805: ABC transporter ATP-binding protein [K01996]
* LV28_14180: ABC transporter ATP-binding protein [K01996]
* LV28_14230: ABC transporter ATP-binding protein [K01996]
* LV28_14910: ABC transporter ATP-binding protein [K01996]
* LV28_15575: ABC transporter ATP-binding protein [K01996]
* livF (LV28_20290): ABC transporter ATP-binding protein [K01996]
* LV28_22470: ABC transporter ATP-binding protein [K01996]
* LV28_23055: ABC transporter ATP-binding protein [K01996]
* LV28_07175: IclR family transcriptional regulator [K20539]
* LV28_07220: hypothetical protein [K19666]
* LV28_02785: inclusion body protein [K20275]
* LV28_03545: long-chain fatty acid--CoA ligase [K01897; EC 6.2.1.3]
* LV28_05050: long-chain fatty acid--CoA ligase [K01897; EC 6.2.1.3]
* LV28_07335: long-chain fatty acid--CoA ligase [K01897; EC 6.2.1.3]
* LV28_09120: long-chain fatty acid--CoA ligase [K01897; EC 6.2.1.3]
* LV28_11995: AMP-dependent synthetase [K01897; EC 6.2.1.3]
* LV28_05055: Crp/Fnr family transcriptional regulator [K10914]
* LV28_22410: GTP cyclohydrolase [K01497; EC 3.5.4.25]
* LV28_20335: diaminohydroxyphosphoribosylaminopyrimidine deaminase [K11752; EC 3.5.4.26, 1.1.1.193]
* LV28_00565: MarR family transcriptional regulator [K18139]
* LV28_07515: multidrug transporter [K18139]
* LV28_08210: multidrug transporter [K18139]
* LV28_08625: RND transporter [K18139]
* LV28_17360: RND transporter [K18139]
* LV28_21565: RND transporter [K18139]
* LV28_07970: ABC transporter substrate-binding protein [K02035]
* LV28_12060: ABC transporter substrate-binding protein [K02035]
* LV28_12080: ABC transporter substrate-binding protein [K02035]
* LV28_19855: ABC transporter substrate-binding protein [K02035]
* LV28_07950: ABC transporter permease [K02033]
* LV28_19860: peptide ABC transporter [K02033]
* LV28_07955: peptide ABC transporter permease [K02034]
* LV28_12045: peptide ABC transporter permease [K02034]
* LV28_19865: diguanylate cyclase [K02034]
* LV28_07960: methionine ABC transporter ATP-binding protein [K02031]
* dppD (LV28_19845): peptide ABC transporter ATP-binding protein [K02031]
* LV28_07965: peptide ABC transporter ATP-binding protein [K02032]
* LV28_14450: insertase [K03217]
* LV28_13095: preprotein translocase subunit SecE [K03073]
* LV28_23650: preprotein translocase subunit SecG [K03075]
* secY (LV28_12835): preprotein translocase subunit SecY [K03076]
* LV28_18740: preprotein translocase subunit YajC [K03210]
* secA (LV28_11410): preprotein translocase subunit SecA [K03070; EC 7.4.2.8]
* LV28_16980: signal recognition particle-docking protein FtsY [K03110]
* LV28_16790: preprotein translocase subunit SecB [K03071]
* LV28_11275: signal recognition particle [K03106; EC 3.6.5.4]

The pathway described above: Quorum sensing - Pandoraea pnomenusa DSM 16536
KEGG pathway ppnm02024
Class: Cellular Processes > Cellular community - prokaryotes

Quorum sensing (QS) is a regulatory system that allows bacteria to share information about cell density and adjust gene expression accordingly. All QS bacteria produce and release chemical signal molecules called autoinducers (AIs) that increase in concentration as a function of cell density. The most commonly studied AIs belong to one of the following three categories: acylated homoserine lactones, also referred to as AI-1, used by Gram-negative bacteria; peptide signals, used by Gram-positive bacteria; and AI-2, used by both Gram-negative and Gram-positive bacteria. QS can be divided into at least 4 steps: production of AIs by the bacterial cell; release of AIs, either actively or passively, into the surrounding environment; recognition of AIs by specific receptors; and leading to changes in gene regulation once they exceed a threshold concentration. The processes controlled by QS include virulence, competence, conjugation, antibiotic production, motility, sporulation, and biofilm formation.
